A KEGG organism pathway
Organism: Rhizobium sp. K102 (Prokaryotes > Bacteria > Alphaproteobacteria > Rhizobium)
Projected from a reference pathway through KEGG orthologs, so not all of it need apply to this organism.
Only part of this genome's gene assignments is listed here.

Reactions
* epsilon-Caprolactone => 6-Hydroxyhexanoic acid. epsilon-Caprolactone + H2O <=> 6-Hydroxyhexanoic acid (R03751, EC 3.1.1.17). Catalysed by gluconolactonase: MHI61_31875, MHI61_32515.

The pathway described above: Caprolactam degradation - Rhizobium sp. K102
KEGG pathway rhik00930
Class: Metabolism > Xenobiotics biodegradation and metabolism
